A KEGG organism pathway
Organism: Methanosarcina sp. 795 (Prokaryotes > Archaea > Methanobacteriota > Methanosarcina)
Derived from the reference map by orthology, which does not show that the pathway is active here.
Only part of this genome's gene assignments is listed here.

[Reactions]
- D-Glucose 1-phosphate <=> UDP-glucose. UTP + D-Glucose 1-phosphate <=> Diphosphate + UDP-glucose (R00289, EC 2.7.7.9). Catalysed by UTP--glucose-1-phosphate uridylyltransferase: AAY43_02395.

This pathway is Galactose metabolism - Methanosarcina sp. 795.
KEGG pathway metw00052
Class: Metabolism > Carbohydrate metabolism
